Starch and sucrose metabolism in Limosilactobacillus fermentum
Subsystem of Lactobacillus fermentum strain FTDC 8312 (Tjmoutinho/Lactobacillus), a genome-scale metabolic model of Limosilactobacillus fermentum. It holds 6 reactions and 4 genes.
The model file names no subsystems; reactions are grouped by the subsystem or pathway that their identifiers have in BiGG, VMH, KEGG or MetaCyc, so a group may be only a fragment of its pathway.

1. alpha,alpha-Trehalose:orthophosphate beta-D-glucosyltransferase, EC 2.4.1.64
   Phosphate + TRHL <-> D-Glucose + beta-D-Glucose 1-phosphate  (cytosol)
   Genes: 1613_._133_._peg_._33

2. Maltose:phosphate 1-beta-D-glucosyltransferase, EC 2.4.1.8
   Phosphate + Maltose <-> D-Glucose + beta-D-Glucose 1-phosphate  (cytosol)
   Genes: 1613_._133_._peg_._33

3. alpha,alpha-Trehalose-6-phosphate phosphoglucohydrolase, EC 3.2.1.122, 3.2.1.93
   H2O + Trehalose 6-phosphate <-> D-Glucose + D-glucose-6-phosphate  (cytosol)
   Genes: 1613_._133_._peg_._1284

4. Maltodextrin glucosidase (maltotriose), EC 2.4.1.8, 3.2.1.20
   H2O + Amylotriose <-> D-Glucose + Maltose  (cytosol)
   Genes: 1613_._133_._peg_._905

5. maltose glucohydrolase, EC 3.2.1.20
   H2O + Maltose -> 2 D-Glucose  (cytosol)
   Genes: 1613_._133_._peg_._905

6. beta-D-Glucose 1-phosphate 1,6-phosphomutase, EC 5.4.2.6
   beta-D-Glucose 1-phosphate <-> beta-D-Glucose 6-phosphate  (cytosol)
   Genes: 1613_._133_._peg_._34 or 1613_._133_._peg_._34

Genes: 1613_._133_._peg_._905, 1613_._133_._peg_._33, 1613_._133_._peg_._34, 1613_._133_._peg_._1284